One subsystem of blankName (saracardoso/Metabolic_Models), a genome-scale metabolic model of Homo sapiens: 4034 reactions and 586 genes (part 4 of 21).

- (R)-3-hydroxybutanoate [cytosol] + propanoate [extracellular] → (R)-3-hydroxybutanoate [extracellular] + propanoate [cytosol]. MAR06045, encoded by SLC16A8 or SLC16A6 or SLC16A7 or SLC16A3 or SLC16A1 or SLC16A4 or SLC16A5. PMID 12739169. Closed in the default model.
- propanoate [cytosol] → propanoate [mitochondria]. Propionate Transport, Diffusion, no gene assigned. PMID 8135845. Closed in the default model.
- propanoate [extracellular] → propanoate [cytosol]. Propionate Transport, Diffusion, no gene assigned. PMID 8135845. Closed in the default model.
- Na+ [extracellular] + propanoate [extracellular] → Na+ [cytosol] + propanoate [cytosol]. Propionate Transport by Smct1, encoded by SLC5A8. Closed in the default model.
- (R)-3-hydroxybutanoate [cytosol] + retinoate [extracellular] → (R)-3-hydroxybutanoate [extracellular] + retinoate [cytosol]. MAR06053, encoded by SLC16A8 or SLC16A6 or SLC16A7 or SLC16A3 or SLC16A1 or SLC16A4 or SLC16A5. PMID 12739169. Closed in the default model.
- (R)-3-hydroxybutanoate [cytosol] + butyrate [extracellular] → (R)-3-hydroxybutanoate [extracellular] + butyrate [cytosol]. MAR06052, encoded by SLC16A8 or SLC16A6 or SLC16A7 or SLC16A3 or SLC16A1 or SLC16A4 or SLC16A5. PMID 12739169. Closed in the default model.
- butyrate [extracellular] + Na+ [extracellular] → butyrate [cytosol] + Na+ [cytosol]. Butyrate Transport by Smct1, encoded by SLC5A8. Closed in the default model.
- 2 chloride [extracellular] + formate [cytosol] → 2 chloride [cytosol] + formate [extracellular]. MAR08670, encoded by SLC26A6. Closed in the default model.
- (R)-3-hydroxybutanoate [cytosol] + formate [extracellular] → (R)-3-hydroxybutanoate [extracellular] + formate [cytosol]. MAR06041, encoded by SLC16A8 or SLC16A6 or SLC16A7 or SLC16A3 or SLC16A1 or SLC16A4 or SLC16A5. PMID 12739169. Closed in the default model.
- formate [cytosol] → formate [mitochondria]. MAR04944, encoded by SLC19A1. PMID 11300510, 16171773, 18288723, 3768436, 911815. Closed in the default model.
- formate [cytosol] ⇌ formate [nucleus]. MAR08871, no gene assigned.
- formate [cytosol] ⇌ formate [endoplasmic reticulum]. MAR04942, encoded by SLC19A1. PMID 11300510, 16171773, 18288723, 3768436, 911815.
- acetate [cytosol] → acetate [mitochondria]. MAR05292, encoded by SLC16A12 or SLC16A9 or SLC16A13. PMID 11004451, 911815. Closed in the default model.
- acetate [cytosol] + H+ [cytosol] ⇌ acetate [mitochondria] + H+ [mitochondria]. Acetate Mitochondrial Transport via Proton Symport (EC 2.1.1.4), no gene assigned. PMID 10198029, 15755952.
- acetate [cytosol] ⇌ acetate [Golgi apparatus]. MAR08496, encoded by SLC16A12 or SLC16A9 or SLC16A13.
- HCO3- [cytosol] + prostaglandin A2 [extracellular] + S-glutathionyl-ethacrynic acid [cytosol] → HCO3- [extracellular] + prostaglandin A2 [cytosol] + S-glutathionyl-ethacrynic acid [extracellular]. MAR06168, encoded by SLCO1B1. PMID 14579113, 11076396. Closed in the default model.
- GSH [cytosol] + HCO3- [cytosol] + prostaglandin A2 [extracellular] → GSH [extracellular] + HCO3- [extracellular] + prostaglandin A2 [cytosol]. MAR06225, encoded by SLCO2A1. PMID 11076394, 11076396, 14579113. Closed in the default model.
- glutathionyl-leukotriene C4 [cytosol] + HCO3- [cytosol] + prostaglandin B1 [extracellular] → glutathionyl-leukotriene C4 [extracellular] + HCO3- [extracellular] + prostaglandin B1 [cytosol]. MAR06169, encoded by SLCO1B1. PMID 14579113, 11076396. Closed in the default model.
- prostaglandin B1 [cytosol] → prostaglandin B1 [extracellular]. MAR06261, encoded by SLC22A10. PMID 12883891, 12856180, 11023036, 1554704, 18021224, 4553030, 793184, 8725559, 8781017, 12739169. Closed in the default model.
- HCO3- [cytosol] + prostaglandin B1 [extracellular] + S-glutathionyl-2-4-dinitrobenzene [cytosol] → HCO3- [extracellular] + prostaglandin B1 [cytosol] + S-glutathionyl-2-4-dinitrobenzene [extracellular]. MAR06170, encoded by SLCO1B1. PMID 14579113, 11076396. Closed in the default model.
- HCO3- [cytosol] + prostaglandin B1 [extracellular] + S-glutathionyl-ethacrynic acid [cytosol] → HCO3- [extracellular] + prostaglandin B1 [cytosol] + S-glutathionyl-ethacrynic acid [extracellular]. MAR06171, encoded by SLCO1B1. PMID 14579113, 11076396. Closed in the default model.
- GSH [cytosol] + HCO3- [cytosol] + prostaglandin B1 [extracellular] → GSH [extracellular] + HCO3- [extracellular] + prostaglandin B1 [cytosol]. MAR06226, encoded by SLCO2A1. PMID 11076394, 11076396, 14579113. Closed in the default model.
- glutathionyl-leukotriene C4 [cytosol] + HCO3- [cytosol] + prostaglandin B2 [extracellular] → glutathionyl-leukotriene C4 [extracellular] + HCO3- [extracellular] + prostaglandin B2 [cytosol]. MAR06172, encoded by SLCO1B1. PMID 14579113, 11076396. Closed in the default model.
- prostaglandin B2 [cytosol] → prostaglandin B2 [extracellular]. MAR06262, encoded by SLC22A10. PMID 12883891, 12856180, 11023036, 1554704, 18021224, 4553030, 793184, 8725559, 8781017, 12739169. Closed in the default model.
- HCO3- [cytosol] + prostaglandin B2 [extracellular] + S-glutathionyl-2-4-dinitrobenzene [cytosol] → HCO3- [extracellular] + prostaglandin B2 [cytosol] + S-glutathionyl-2-4-dinitrobenzene [extracellular]. MAR06173, encoded by SLCO1B1. PMID 14579113, 11076396. Closed in the default model.
- HCO3- [cytosol] + prostaglandin B2 [extracellular] + S-glutathionyl-ethacrynic acid [cytosol] → HCO3- [extracellular] + prostaglandin B2 [cytosol] + S-glutathionyl-ethacrynic acid [extracellular]. MAR06174, encoded by SLCO1B1. PMID 14579113, 11076396. Closed in the default model.
- glutathionyl-leukotriene C4 [cytosol] + HCO3- [cytosol] + prostaglandin C1 [extracellular] → glutathionyl-leukotriene C4 [extracellular] + HCO3- [extracellular] + prostaglandin C1 [cytosol]. MAR06175, encoded by SLCO1B1. PMID 14579113, 11076396. Closed in the default model.
- prostaglandin C1 [cytosol] → prostaglandin C1 [extracellular]. MAR06263, encoded by SLC22A10. PMID 12883891, 12856180, 11023036, 1554704, 18021224, 4553030, 793184, 8725559, 8781017, 12739169. Closed in the default model.
- HCO3- [cytosol] + prostaglandin C1 [extracellular] + S-glutathionyl-2-4-dinitrobenzene [cytosol] → HCO3- [extracellular] + prostaglandin C1 [cytosol] + S-glutathionyl-2-4-dinitrobenzene [extracellular]. MAR06176, encoded by SLCO1B1. PMID 14579113, 11076396. Closed in the default model.
- HCO3- [cytosol] + prostaglandin C1 [extracellular] + S-glutathionyl-ethacrynic acid [cytosol] → HCO3- [extracellular] + prostaglandin C1 [cytosol] + S-glutathionyl-ethacrynic acid [extracellular]. MAR06177, encoded by SLCO1B1. PMID 14579113, 11076396. Closed in the default model.
- GSH [cytosol] + HCO3- [cytosol] + prostaglandin C1 [extracellular] → GSH [extracellular] + HCO3- [extracellular] + prostaglandin C1 [cytosol]. MAR06228, encoded by SLCO2A1. PMID 11076394, 11076396, 14579113. Closed in the default model.
- glutathionyl-leukotriene C4 [cytosol] + HCO3- [cytosol] + prostaglandin C2 [extracellular] → glutathionyl-leukotriene C4 [extracellular] + HCO3- [extracellular] + prostaglandin C2 [cytosol]. MAR06178, encoded by SLCO1B1. PMID 14579113, 11076396. Closed in the default model.
- prostaglandin C2 [cytosol] → prostaglandin C2 [extracellular]. MAR06264, encoded by SLC22A10. PMID 12883891, 12856180, 11023036, 1554704, 18021224, 4553030, 793184, 8725559, 8781017, 12739169. Closed in the default model.
- HCO3- [cytosol] + prostaglandin C2 [extracellular] + S-glutathionyl-2-4-dinitrobenzene [cytosol] → HCO3- [extracellular] + prostaglandin C2 [cytosol] + S-glutathionyl-2-4-dinitrobenzene [extracellular]. MAR06179, encoded by SLCO1B1. PMID 14579113, 11076396. Closed in the default model.
- HCO3- [cytosol] + prostaglandin C2 [extracellular] + S-glutathionyl-ethacrynic acid [cytosol] → HCO3- [extracellular] + prostaglandin C2 [cytosol] + S-glutathionyl-ethacrynic acid [extracellular]. MAR06180, encoded by SLCO1B1. PMID 14579113, 11076396. Closed in the default model.
- GSH [cytosol] + HCO3- [cytosol] + prostaglandin C2 [extracellular] → GSH [extracellular] + HCO3- [extracellular] + prostaglandin C2 [cytosol]. MAR06229, encoded by SLCO2A1. PMID 11076394, 11076396, 14579113. Closed in the default model.
- glutathionyl-leukotriene C4 [cytosol] + HCO3- [cytosol] + prostaglandin D1 [extracellular] → glutathionyl-leukotriene C4 [extracellular] + HCO3- [extracellular] + prostaglandin D1 [cytosol]. MAR06181, encoded by SLCO1B1. PMID 14579113, 11076396. Closed in the default model.
- prostaglandin D1 [cytosol] → prostaglandin D1 [extracellular]. MAR06265, encoded by SLC22A10. PMID 12883891, 12856180, 11023036, 1554704, 18021224, 4553030, 793184, 8725559, 8781017, 12739169. Closed in the default model.
- HCO3- [cytosol] + prostaglandin D1 [extracellular] + S-glutathionyl-2-4-dinitrobenzene [cytosol] → HCO3- [extracellular] + prostaglandin D1 [cytosol] + S-glutathionyl-2-4-dinitrobenzene [extracellular]. MAR06182, encoded by SLCO1B1. PMID 14579113, 11076396. Closed in the default model.
- HCO3- [cytosol] + prostaglandin D1 [extracellular] + S-glutathionyl-ethacrynic acid [cytosol] → HCO3- [extracellular] + prostaglandin D1 [cytosol] + S-glutathionyl-ethacrynic acid [extracellular]. MAR06183, encoded by SLCO1B1. PMID 14579113, 11076396. Closed in the default model.
- GSH [cytosol] + HCO3- [cytosol] + prostaglandin D1 [extracellular] → GSH [extracellular] + HCO3- [extracellular] + prostaglandin D1 [cytosol]. MAR06230, encoded by SLCO2A1. PMID 11076394, 11076396, 14579113. Closed in the default model.
- glutathionyl-leukotriene C4 [cytosol] + HCO3- [cytosol] + prostaglandin D2 [extracellular] → glutathionyl-leukotriene C4 [extracellular] + HCO3- [extracellular] + prostaglandin D2 [cytosol]. MAR06184, encoded by SLCO1B1. PMID 14579113, 11076396. Closed in the default model.
- prostaglandin D2 [cytosol] ⇌ prostaglandin D2 [endoplasmic reticulum]. MAR01331, no gene assigned.
- glutathionyl-leukotriene C4 [cytosol] + HCO3- [cytosol] + prostaglandin D3 [extracellular] → glutathionyl-leukotriene C4 [extracellular] + HCO3- [extracellular] + prostaglandin D3 [cytosol]. MAR06187, encoded by SLCO1B1. PMID 14579113, 11076396. Closed in the default model.
- prostaglandin D3 [cytosol] → prostaglandin D3 [extracellular]. MAR06267, encoded by SLC22A10. PMID 12883891, 12856180, 11023036, 1554704, 18021224, 4553030, 793184, 8725559, 8781017, 12739169. Closed in the default model.
- HCO3- [cytosol] + prostaglandin D3 [extracellular] + S-glutathionyl-2-4-dinitrobenzene [cytosol] → HCO3- [extracellular] + prostaglandin D3 [cytosol] + S-glutathionyl-2-4-dinitrobenzene [extracellular]. MAR06188, encoded by SLCO1B1. PMID 14579113, 11076396. Closed in the default model.
- HCO3- [cytosol] + prostaglandin D3 [extracellular] + S-glutathionyl-ethacrynic acid [cytosol] → HCO3- [extracellular] + prostaglandin D3 [cytosol] + S-glutathionyl-ethacrynic acid [extracellular]. MAR06189, encoded by SLCO1B1. PMID 14579113, 11076396. Closed in the default model.
- GSH [cytosol] + HCO3- [cytosol] + prostaglandin D3 [extracellular] → GSH [extracellular] + HCO3- [extracellular] + prostaglandin D3 [cytosol]. MAR06232, encoded by SLCO2A1. PMID 11076394, 11076396, 14579113. Closed in the default model.
- glutathionyl-leukotriene C4 [cytosol] + HCO3- [cytosol] + prostaglandin E1 [extracellular] → glutathionyl-leukotriene C4 [extracellular] + HCO3- [extracellular] + prostaglandin E1 [cytosol]. MAR06190, encoded by SLCO1B1. PMID 14579113, 11076396. Closed in the default model.
- ATP [cytosol] + H2O [cytosol] + prostaglandin E1 [cytosol] → ADP [cytosol] + H+ [cytosol] + Pi [cytosol] + prostaglandin E1 [extracellular]. MAR08934, encoded by ABCC4.
- HCO3- [cytosol] + prostaglandin E1 [extracellular] + S-glutathionyl-2-4-dinitrobenzene [cytosol] → HCO3- [extracellular] + prostaglandin E1 [cytosol] + S-glutathionyl-2-4-dinitrobenzene [extracellular]. MAR06191, encoded by SLCO1B1. PMID 14579113, 11076396. Closed in the default model.
- HCO3- [cytosol] + prostaglandin E1 [extracellular] + S-glutathionyl-ethacrynic acid [cytosol] → HCO3- [extracellular] + prostaglandin E1 [cytosol] + S-glutathionyl-ethacrynic acid [extracellular]. MAR06192, encoded by SLCO1B1. PMID 14579113, 11076396. Closed in the default model.
- GSH [cytosol] + HCO3- [cytosol] + prostaglandin E1 [extracellular] → GSH [extracellular] + HCO3- [extracellular] + prostaglandin E1 [cytosol]. MAR06233, encoded by SLCO2A1. PMID 11076394, 11076396, 14579113. Closed in the default model.
- prostaglandin E1 [extracellular] → prostaglandin E1 [cytosol]. MAR06268, encoded by SLCO2A1 or SLCO3A1. PMID 12883891, 12856180, 11023036, 1554704, 18021224, 4553030, 793184, 8725559, 8781017, 12739169.
- HCO3- [cytosol] + prostaglandin E1 [extracellular] → HCO3- [extracellular] + prostaglandin E1 [cytosol]. MAR08933, encoded by SLCO2A1. Closed in the default model.
- glutathionyl-leukotriene C4 [cytosol] + HCO3- [cytosol] + prostaglandin F1alpha [extracellular] → glutathionyl-leukotriene C4 [extracellular] + HCO3- [extracellular] + prostaglandin F1alpha [cytosol]. MAR06196, encoded by SLCO1B1. PMID 14579113, 11076396. Closed in the default model.
- prostaglandin F1alpha [cytosol] → prostaglandin F1alpha [extracellular]. MAR06270, encoded by SLC22A10. PMID 12883891, 12856180, 11023036, 1554704, 18021224, 4553030, 793184, 8725559, 8781017, 12739169. Closed in the default model.
- HCO3- [cytosol] + prostaglandin F1alpha [extracellular] + S-glutathionyl-2-4-dinitrobenzene [cytosol] → HCO3- [extracellular] + prostaglandin F1alpha [cytosol] + S-glutathionyl-2-4-dinitrobenzene [extracellular]. MAR06197, encoded by SLCO1B1. PMID 14579113, 11076396. Closed in the default model.
- HCO3- [cytosol] + prostaglandin F1alpha [extracellular] + S-glutathionyl-ethacrynic acid [cytosol] → HCO3- [extracellular] + prostaglandin F1alpha [cytosol] + S-glutathionyl-ethacrynic acid [extracellular]. MAR06198, encoded by SLCO1B1. PMID 14579113, 11076396. Closed in the default model.
- glutathionyl-leukotriene C4 [cytosol] + HCO3- [cytosol] + prostaglandin F2alpha [extracellular] → glutathionyl-leukotriene C4 [extracellular] + HCO3- [extracellular] + prostaglandin F2alpha [cytosol]. MAR06199, encoded by SLCO1B1. PMID 14579113, 11076396. Closed in the default model.
- glutathionyl-leukotriene C4 [cytosol] + HCO3- [cytosol] + prostaglandin F2beta [extracellular] → glutathionyl-leukotriene C4 [extracellular] + HCO3- [extracellular] + prostaglandin F2beta [cytosol]. MAR06202, encoded by SLCO1B1. PMID 14579113, 11076396. Closed in the default model.
- prostaglandin F2beta [cytosol] → prostaglandin F2beta [extracellular]. MAR06271, encoded by SLC22A10. PMID 12883891, 12856180, 11023036, 1554704, 18021224, 4553030, 793184, 8725559, 8781017, 12739169. Closed in the default model.
- HCO3- [cytosol] + prostaglandin F2beta [extracellular] + S-glutathionyl-2-4-dinitrobenzene [cytosol] → HCO3- [extracellular] + prostaglandin F2beta [cytosol] + S-glutathionyl-2-4-dinitrobenzene [extracellular]. MAR06203, encoded by SLCO1B1. PMID 14579113, 11076396. Closed in the default model.
- HCO3- [cytosol] + prostaglandin F2beta [extracellular] + S-glutathionyl-ethacrynic acid [cytosol] → HCO3- [extracellular] + prostaglandin F2beta [cytosol] + S-glutathionyl-ethacrynic acid [extracellular]. MAR06204, encoded by SLCO1B1. PMID 14579113, 11076396. Closed in the default model.
- GSH [cytosol] + HCO3- [cytosol] + prostaglandin F2beta [extracellular] → GSH [extracellular] + HCO3- [extracellular] + prostaglandin F2beta [cytosol]. MAR06237, encoded by SLCO2A1. PMID 11076394, 11076396, 14579113. Closed in the default model.
- glutathionyl-leukotriene C4 [cytosol] + HCO3- [cytosol] + prostaglandin G2 [extracellular] → glutathionyl-leukotriene C4 [extracellular] + HCO3- [extracellular] + prostaglandin G2 [cytosol]. MAR06205, encoded by SLCO1B1. PMID 14579113, 11076396. Closed in the default model.
- prostaglandin G2 [cytosol] → prostaglandin G2 [extracellular]. MAR06272, encoded by SLC22A10. PMID 12883891, 12856180, 11023036, 1554704, 18021224, 4553030, 793184, 8725559, 8781017, 12739169. Closed in the default model.
- HCO3- [cytosol] + prostaglandin G2 [extracellular] + S-glutathionyl-2-4-dinitrobenzene [cytosol] → HCO3- [extracellular] + prostaglandin G2 [cytosol] + S-glutathionyl-2-4-dinitrobenzene [extracellular]. MAR06206, encoded by SLCO1B1. PMID 14579113, 11076396. Closed in the default model.
- prostaglandin G2 [cytosol] → prostaglandin G2 [endoplasmic reticulum]. MAR01306, no gene assigned. Closed in the default model.
- HCO3- [cytosol] + prostaglandin G2 [extracellular] + S-glutathionyl-ethacrynic acid [cytosol] → HCO3- [extracellular] + prostaglandin G2 [cytosol] + S-glutathionyl-ethacrynic acid [extracellular]. MAR06207, encoded by SLCO1B1. PMID 14579113, 11076396. Closed in the default model.
- GSH [cytosol] + HCO3- [cytosol] + prostaglandin G2 [extracellular] → GSH [extracellular] + HCO3- [extracellular] + prostaglandin G2 [cytosol]. MAR06238, encoded by SLCO2A1. PMID 11076394, 11076396, 14579113. Closed in the default model.
- glutathionyl-leukotriene C4 [cytosol] + HCO3- [cytosol] + prostaglandin H2 [extracellular] → glutathionyl-leukotriene C4 [extracellular] + HCO3- [extracellular] + prostaglandin H2 [cytosol]. MAR06208, encoded by SLCO1B1. PMID 14579113, 11076396. Closed in the default model.
- prostaglandin H2 [cytosol] → prostaglandin H2 [extracellular]. MAR06273, encoded by SLC22A10. PMID 12883891, 12856180, 11023036, 1554704, 18021224, 4553030, 793184, 8725559, 8781017, 12739169. Closed in the default model.
- HCO3- [cytosol] + prostaglandin H2 [extracellular] + S-glutathionyl-2-4-dinitrobenzene [cytosol] → HCO3- [extracellular] + prostaglandin H2 [cytosol] + S-glutathionyl-2-4-dinitrobenzene [extracellular]. MAR06209, encoded by SLCO1B1. PMID 14579113, 11076396. Closed in the default model.
- prostaglandin H2 [cytosol] ⇌ prostaglandin H2 [endoplasmic reticulum]. MAR01311, no gene assigned.
- HCO3- [cytosol] + prostaglandin H2 [extracellular] + S-glutathionyl-ethacrynic acid [cytosol] → HCO3- [extracellular] + prostaglandin H2 [cytosol] + S-glutathionyl-ethacrynic acid [extracellular]. MAR06210, encoded by SLCO1B1. PMID 14579113, 11076396. Closed in the default model.
- GSH [cytosol] + HCO3- [cytosol] + prostaglandin H2 [extracellular] → GSH [extracellular] + HCO3- [extracellular] + prostaglandin H2 [cytosol]. MAR06239, encoded by SLCO2A1. PMID 11076394, 11076396, 14579113. Closed in the default model.
- HCO3- [cytosol] + prostaglandin H2 [extracellular] → HCO3- [extracellular] + prostaglandin H2 [cytosol]. MAR08936, encoded by SLCO2A1. Closed in the default model.
- glutathionyl-leukotriene C4 [cytosol] + HCO3- [cytosol] + prostaglandin I2 [extracellular] → glutathionyl-leukotriene C4 [extracellular] + HCO3- [extracellular] + prostaglandin I2 [cytosol]. MAR06211, encoded by SLCO1B1. PMID 14579113, 11076396. Closed in the default model.
- prostaglandin I2 [cytosol] → prostaglandin I2 [extracellular]. MAR06274, encoded by SLC22A10. PMID 12883891, 12856180, 11023036, 1554704, 18021224, 4553030, 793184, 8725559, 8781017, 12739169. Closed in the default model.
- HCO3- [cytosol] + prostaglandin I2 [extracellular] + S-glutathionyl-2-4-dinitrobenzene [cytosol] → HCO3- [extracellular] + prostaglandin I2 [cytosol] + S-glutathionyl-2-4-dinitrobenzene [extracellular]. MAR06212, encoded by SLCO1B1. PMID 14579113, 11076396. Closed in the default model.
- prostaglandin I2 [cytosol] → prostaglandin I2 [endoplasmic reticulum]. MAR01309, no gene assigned. Closed in the default model.
- prostaglandin I2 → 15-Keto-Prostaglandin F2A in the cytosol. Formation of Prostaglandin I2, no gene assigned. PMID 21962087. Closed in the default model.
- HCO3- [cytosol] + prostaglandin I2 [extracellular] + S-glutathionyl-ethacrynic acid [cytosol] → HCO3- [extracellular] + prostaglandin I2 [cytosol] + S-glutathionyl-ethacrynic acid [extracellular]. MAR06213, encoded by SLCO1B1. PMID 14579113, 11076396. Closed in the default model.
- GSH [cytosol] + HCO3- [cytosol] + prostaglandin I2 [extracellular] → GSH [extracellular] + HCO3- [extracellular] + prostaglandin I2 [cytosol]. MAR06240, encoded by SLCO2A1. PMID 11076394, 11076396, 14579113. Closed in the default model.
- HCO3- [cytosol] + prostaglandin I2 [extracellular] → HCO3- [extracellular] + prostaglandin I2 [cytosol]. MAR08937, no gene assigned. Closed in the default model.
- glutathionyl-leukotriene C4 [cytosol] + HCO3- [cytosol] + Chenodeoxycholate [extracellular] → glutathionyl-leukotriene C4 [extracellular] + HCO3- [extracellular] + Chenodeoxycholate [cytosol]. Resistance-Nodulation-Cell Division (Rnd) Tcdb:2.A.60.1.14, encoded by SLCO1A2. PMID 11076394, 11076396, 14579113.
- ATP [cytosol] + H2O [cytosol] + Chenodeoxycholate [cytosol] → ADP [cytosol] + H+ [cytosol] + Pi [cytosol] + Chenodeoxycholate [extracellular]. ATP-Binding Cassette (ABC) Tcdb:3.A.1.208.2, encoded by ABCC2. PMID 14716480, 15209530, 15297262. Closed in the default model.
- 2 Na+ [extracellular] + Chenodeoxycholate [extracellular] → 2 Na+ [cytosol] + Chenodeoxycholate [cytosol]. Glycoside-Pentoside-Hexuronide (Gph):Cation Symporter Tcdb:2.A.28.1.1, encoded by SLC10A1. PMID 11076396, 11819755, 17404808, 6384004. Closed in the default model.
- Chenodeoxycholate [cytosol] → Chenodeoxycholate [endoplasmic reticulum]. Facilitated Diffusion, no gene assigned. PMID 15975683. Closed in the default model.
- PAPS + Chenodeoxycholate → H+ + PAP + sulfochenodeoxycholate in the cytosol. Formation of Sulfochenodeoxycholate, encoded by SULT2A1. PMID 19131563, 16949895. Closed in the default model.
- HCO3- [cytosol] + S-glutathionyl-2-4-dinitrobenzene [cytosol] + Chenodeoxycholate [extracellular] → HCO3- [extracellular] + S-glutathionyl-2-4-dinitrobenzene [extracellular] + Chenodeoxycholate [cytosol]. Resistance-Nodulation-Cell Division (Rnd) Tcdb:2.A.60.1.14, encoded by SLCO1A2. PMID 11076394, 11076396, 14579113. Closed in the default model.
- HCO3- [cytosol] + S-glutathionyl-ethacrynic acid [cytosol] + Chenodeoxycholate [extracellular] → HCO3- [extracellular] + S-glutathionyl-ethacrynic acid [extracellular] + Chenodeoxycholate [cytosol]. Resistance-Nodulation-Cell Division (Rnd) Tcdb:2.A.60.1.14, encoded by SLCO1A2. PMID 11076394, 11076396, 14579113. Closed in the default model.
- glutathionyl-leukotriene C4 [cytosol] + HCO3- [cytosol] + 10-HETE [extracellular] → 10-HETE [cytosol] + glutathionyl-leukotriene C4 [extracellular] + HCO3- [extracellular]. Resistance-Nodulation-Cell Division (Rnd) Tcdb:2.A.60.1.5, encoded by SLCO1B1. PMID 11076396, 14579113. Closed in the default model.
- 10-HETE [extracellular] ⇌ 10-HETE [cytosol]. Organic Anion Transporter 5 Utilized Transport, encoded by SLC22A10. PMID 11023036, 12739169, 12856180, 12883891, 1554704, 18021224, 4553030, 793184, 8725559, 8781017.
- 10-HETE [cytosol] + ATP [cytosol] + H2O [cytosol] → ADP [cytosol] + H+ [cytosol] + Pi [cytosol] + 10-HETE [extracellular]. Transport of W-Hydroxyl Arachidonic Acid, Active Transport, no gene assigned. PMID 24653705, 9831619, 5555776, 23104810. Closed in the default model.
- HCO3- [cytosol] + S-glutathionyl-2-4-dinitrobenzene [cytosol] + 10-HETE [extracellular] → 10-HETE [cytosol] + HCO3- [extracellular] + S-glutathionyl-2-4-dinitrobenzene [extracellular]. Resistance-Nodulation-Cell Division (Rnd) Tcdb:2.A.60.1.5, encoded by SLCO1B1. PMID 11076396, 14579113. Closed in the default model.
- 10-HETE [cytosol] → 10-HETE [extracellular]. Transport of W-Hydroxyl Arachidonic Acid, Diffusion, no gene assigned. Closed in the default model.
- HCO3- [cytosol] + S-glutathionyl-ethacrynic acid [cytosol] + 10-HETE [extracellular] → 10-HETE [cytosol] + HCO3- [extracellular] + S-glutathionyl-ethacrynic acid [extracellular]. Resistance-Nodulation-Cell Division (Rnd) Tcdb:2.A.60.1.5, encoded by SLCO1B1. PMID 11076396, 14579113. Closed in the default model.
- GSH [cytosol] + HCO3- [cytosol] + 10-HETE [extracellular] → 10-HETE [cytosol] + GSH [extracellular] + HCO3- [extracellular]. Resistance-Nodulation-Cell Division (Rnd) Tcdb:2.A.60.1.2, encoded by SLCO2A1. PMID 11076394, 11076396, 14579113. Closed in the default model.
- serotonin [cytosol] → serotonin [extracellular]. MAR06243, encoded by SLC22A2 or SLC22A3 or SLC29A4 or SLC22A1. PMID 12883891. Closed in the default model.
- GSH [cytosol] + HCO3- [cytosol] + serotonin [extracellular] → GSH [extracellular] + HCO3- [extracellular] + serotonin [cytosol]. MAR06215, encoded by SLCO1A2 and SLCO1B3. PMID 14579113. Closed in the default model.
- 2 K+ [cytosol] + 2 Na+ [extracellular] + serotonin [extracellular] → 2 K+ [extracellular] + 2 Na+ [cytosol] + serotonin [cytosol]. MAR06244, encoded by SLC6A4. Closed in the default model.
- Na+ [extracellular] + serotonin [extracellular] → Na+ [cytosol] + serotonin [cytosol]. MAR09612, no gene assigned. Closed in the default model.
- H+ [extracellular] + serotonin [extracellular] → H+ [cytosol] + serotonin [cytosol]. Serotonin Transport by Ent4, encoded by SLC29A4. Closed in the default model.
- noradrenaline [cytosol] → noradrenaline [extracellular]. MAR06241, encoded by SLC22A2 or SLC22A3 or SLC29A4 or SLC22A1. PMID 12883891. Closed in the default model.
- GSH [cytosol] + HCO3- [cytosol] + noradrenaline [extracellular] → GSH [extracellular] + HCO3- [extracellular] + noradrenaline [cytosol]. MAR06214, encoded by SLCO1A2 and SLCO1B3. PMID 14579113. Closed in the default model.
- 2 ATP [cytosol] + 2 H2O [cytosol] + 3 noradrenaline [cytosol] → 2 ADP [cytosol] + 2 H+ [cytosol] + 3 noradrenaline [extracellular] + 2 Pi [cytosol]. MAR07637, encoded by SLC18A1 or SLC18A2. Closed in the default model.
- 2 Na+ [extracellular] + noradrenaline [extracellular] → 2 Na+ [cytosol] + noradrenaline [cytosol]. MAR06242, encoded by SLC6A2 or SLC6A3. Closed in the default model.
- ATP [cytosol] + H2O [cytosol] + noradrenaline [cytosol] → ADP [cytosol] + H+ [cytosol] + noradrenaline [extracellular] + Pi [cytosol]. Secretion of Noradrenaline  via Secretory Vesicle (ATP Driven) (EC 2.7.7.18), encoded by SLC18A1 or SLC18A2. PMID 12827358, 15383652. Closed in the default model.
- Na+ [extracellular] + noradrenaline [extracellular] → Na+ [cytosol] + noradrenaline [cytosol]. MAR09615, encoded by SLC6A2 or SLC6A3. Closed in the default model.
- succinate [cytosol] ⇌ succinate [peroxisome]. MAR06987, no gene assigned.
- isocitrate [mitochondria] + succinate [cytosol] → isocitrate [cytosol] + succinate [mitochondria]. Mitochondrial Carrier (Mc) Tcdb:2.A.29.7.2, encoded by SLC25A1. PMID 14598172, 16919238, 17173541, 18406340, 8132483. Closed in the default model.
- malate [cytosol] + Pi [mitochondria] → malate [mitochondria] + Pi [cytosol]. MAR04865, encoded by SLC25A10. PMID 14598172, 10585886, 4424886, 4441366, 5099217, 8329439. Closed in the default model.
- malate [cytosol] + sulfate [mitochondria] → malate [mitochondria] + sulfate [cytosol]. MAR04867, encoded by SLC25A10. PMID 14598172, 10585886, 4424886, 4441366, 5099217, 8329439. Closed in the default model.
- malate [peroxisome] ⇌ malate [cytosol]. Transport Reaction for Malate, no gene assigned. PMID 17173541.
- malate [extracellular] ⇌ malate [cytosol]. Transport of L-Malate, no gene assigned.
- AKG [cytosol] + isocitrate [mitochondria] → AKG [mitochondria] + isocitrate [cytosol]. Mitochondrial Carrier (Mc) Tcdb:2.A.29.7.2, encoded by SLC25A1. PMID 14598172, 16919238, 17173541, 18406340, 8132483. Closed in the default model.
- AKG [cytosol] + 5-hydroxytryptophol [extracellular] ⇌ 5-hydroxytryptophol [cytosol] + AKG [extracellular]. Transport by Oat1/Oat3 into Extracellular Space, encoded by SLC22A8 or SLC22A6. PMID 14737013.
- L-2-aminoadipate [extracellular] ⇌ L-2-aminoadipate [cytosol]. Transport of L-2-Aminoadipate, no gene assigned.
- folate [extracellular] + H+ [extracellular] → folate [cytosol] + H+ [cytosol]. Transport of Folate, encoded by SLC46A1. PMID 19762432. Closed in the default model.
- folate [extracellular] + HCO3- [cytosol] → folate [cytosol] + HCO3- [extracellular]. Folate Transport by OATP, encoded by SLCO1A2 or SLCO1B1. Closed in the default model.
- 4-coumarate [cytosol] + hydroxide [extracellular] ⇌ hydroxide [cytosol] + 4-coumarate [extracellular]. Transport of Trans-4-Coumarate, Extracellular, encoded by SLC22A11. PMID 21538853, 17229912.
- hydroxide [cytosol] + 5,10-methylene-THF [extracellular] ⇌ 5,10-methylene-THF [cytosol] + hydroxide [extracellular]. Transport by Rfc into Extracellular Space, encoded by SLC19A1. PMID 12852262.
- 5,10-methylene-THF [cytosol] ⇌ 5,10-methylene-THF [mitochondria]. MAR03950, no gene assigned.
- 5,10-methylene-THF [cytosol] + ATP [cytosol] + H2O [cytosol] → ADP [cytosol] + H+ [cytosol] + Pi [cytosol] + 5,10-methylene-THF [extracellular]. Transport by ABCa11 into Extracellular Space, encoded by ABCB4 or ABCC2 or ABCC1 or ABCC5 or ABCG2 or ABCC11 or ABCC4. PMID 21568705. Closed in the default model.
- H+ [extracellular] + 5,10-methylene-THF [extracellular] → 5,10-methylene-THF [cytosol] + H+ [cytosol]. Transport by Pcet into Extracellular Space, encoded by SLC46A1. PMID 24653705, 23609145. Closed in the default model.
- 5,10-methylene-THF [extracellular] → 5,10-methylene-THF [cytosol]. Transport by Folr into Extracellular Space (EC 3.6.3.44), encoded by FOLR1 or FOLR3 or FOLR2. PMID 21568705.
- hydroxide [extracellular] + THF [cytosol] → hydroxide [cytosol] + THF [extracellular]. MAR07685, encoded by SLC19A1. PMID 9602167. Closed in the default model.
- H2O [cytosol] + THF [extracellular] → H2O [extracellular] + THF [cytosol]. Tetrahydrofolate Transport via Anion Antiport, encoded by SLC19A1. PMID 11375437, 14770311. Closed in the default model.
- THF [cytosol] → THF [mitochondria]. MAR03952, no gene assigned. Closed in the default model.
- THF [cytosol] ⇌ THF [lysosome]. MAR08134, no gene assigned.
- 3 hydroxide [extracellular] + thiamin-PPP [cytosol] → 3 hydroxide [cytosol] + thiamin-PPP [extracellular]. MAR07687, encoded by SLC19A1. PMID 9602167. Closed in the default model.
- chloride [extracellular] + Na+ [extracellular] → chloride [cytosol] + Na+ [cytosol]. MAR06524, encoded by SLC12A3. Closed in the default model.
- chloride [extracellular] + HCO3- [cytosol] → chloride [cytosol] + HCO3- [extracellular]. MAR06525, encoded by SLC4A1 or CELSR3 or SLC26A4 or SLC26A3 or SLC4A9 or SLC4A3 or SLC4A2. Closed in the default model.
- 2 chloride [extracellular] + Na+ [extracellular] + NH4+ [extracellular] → 2 chloride [cytosol] + Na+ [cytosol] + NH4+ [cytosol]. MAR06526, encoded by SLC12A2 or SLC12A1.
- chloride [extracellular] + NH4+ [extracellular] → chloride [cytosol] + NH4+ [cytosol]. MAR06527, encoded by SLC12A7 or SLC12A4 or SLC12A6. Closed in the default model.
- 2 chloride [extracellular] + HCO3- [cytosol] → 2 chloride [cytosol] + HCO3- [extracellular]. MAR06532, encoded by SLC4A8 or SLC4A10 or SLC26A6. Closed in the default model.
- chloride [extracellular] + 2 HCO3- [cytosol] → chloride [cytosol] + 2 HCO3- [extracellular]. MAR06534, encoded by SLC26A8 or SLC26A7 or SLC26A2 or SLC26A9. Closed in the default model.
- chloride [extracellular] + 2 iodide [cytosol] → chloride [cytosol] + 2 iodide [extracellular]. MAR08671, encoded by SLC26A4. Closed in the default model.
- iodide [extracellular] + Na+ [extracellular] → iodide [cytosol] + Na+ [cytosol]. MAR06989, encoded by SLC5A5. Closed in the default model.
- iodide [cytosol] → iodide [extracellular]. MAR07739, encoded by SLC5A8. Closed in the default model.
- iodide [extracellular] + 2 Na+ [extracellular] → iodide [cytosol] + 2 Na+ [cytosol]. MAR08924, encoded by SLC5A5.
- iodide [cytosol] → iodide [endoplasmic reticulum]. MAR06990, no gene assigned. Closed in the default model.
- alanine [extracellular] + chloride [extracellular] + 2 Na+ [extracellular] → alanine [cytosol] + chloride [cytosol] + 2 Na+ [cytosol]. MAR09591, encoded by SLC6A9 or SLC6A14. Closed in the default model.
- alanine [cytosol] + glycine [extracellular] → alanine [extracellular] + glycine [cytosol]. MAR05458, encoded by SLC7A5 or SLC7A10 or SLC3A2. PMID 14770309, 14770310. Closed in the default model.
- alanine [extracellular] → alanine [cytosol]. MAR05077, encoded by (SLC7A8 and SLC3A2) or SLC7A2 or SLC7A5 or SLC36A1 or SLC7A10 or SLC7A1 or SLC43A1 or SLC7A7 or SLC7A3 or SLC43A2. PMID 12930836, 16288981, 911815, 10049700, 10574970, 11389679, 11557028, 11564694, 12824232, 14574404. Closed in the default model.
- alanine [cytosol] + glutamine [extracellular] → alanine [extracellular] + glutamine [cytosol]. MAR05473, encoded by SLC7A5 or SLC7A10 or SLC3A2. PMID 14770309, 14770310. Closed in the default model.
- alanine [extracellular] + Na+ [extracellular] → alanine [cytosol] + Na+ [cytosol]. MAR05305, encoded by SLC7A2 or SLC6A15 or SLC1A5 or SLC38A1 or SLC1A4 or SLC38A2 or SLC38A4 or SLC7A1 or SLC7A3 or SLC6A19 or SLC6A14. PMID 12845534, 10823827, 11452978, 15632147. Closed in the default model.
- alanine [cytosol] + serine [extracellular] ⇌ alanine [extracellular] + serine [cytosol]. MAR05474, encoded by SLC7A5. PMID 14770309, 14770310.
- alanine [extracellular] + H+ [cytosol] + 2 Na+ [extracellular] → alanine [cytosol] + H+ [extracellular] + 2 Na+ [cytosol]. MAR05307, encoded by SLC38A5 or SLC38A3. Closed in the default model.
- alanine [cytosol] + methionine [extracellular] ⇌ alanine [extracellular] + methionine [cytosol]. MAR05475, encoded by SLC7A5. PMID 14770309, 14770310.
- alanine [cytosol] + tryptophan [extracellular] ⇌ alanine [extracellular] + tryptophan [cytosol]. MAR05476, encoded by SLC7A5. PMID 14770309, 14770310.
- alanine [cytosol] + phenylalanine [extracellular] ⇌ alanine [extracellular] + phenylalanine [cytosol]. MAR05477, encoded by SLC7A5. PMID 14770309, 14770310.
- alanine [cytosol] + tyrosine [extracellular] ⇌ alanine [extracellular] + tyrosine [cytosol]. MAR05478, encoded by SLC7A5. PMID 14770309, 14770310.
- alanine [cytosol] + cysteine [extracellular] ⇌ alanine [extracellular] + cysteine [cytosol]. MAR05479, encoded by SLC7A5. PMID 14770309, 14770310.
- alanine [cytosol] + leucine [extracellular] ⇌ alanine [extracellular] + leucine [cytosol]. MAR05480, encoded by SLC7A5. PMID 14770309, 14770310.
- alanine [cytosol] + proline [extracellular] ⇌ alanine [extracellular] + proline [cytosol]. MAR05481, encoded by SLC7A5. PMID 14770309, 14770310.
- alanine [cytosol] + asparagine [extracellular] ⇌ alanine [extracellular] + asparagine [cytosol]. MAR05482, encoded by SLC7A5. PMID 14770309, 14770310.
- alanine [cytosol] + valine [extracellular] ⇌ alanine [extracellular] + valine [cytosol]. MAR05483, encoded by SLC7A5. PMID 14770309, 14770310.
- alanine [cytosol] + threonine [extracellular] ⇌ alanine [extracellular] + threonine [cytosol]. MAR05484, encoded by SLC7A5. PMID 14770309, 14770310.
- alanine [cytosol] + homoserine [extracellular] ⇌ alanine [extracellular] + homoserine [cytosol]. MAR05485, encoded by SLC7A5. PMID 14770309, 14770310.
- alanine [cytosol] + isoleucine [extracellular] ⇌ alanine [extracellular] + isoleucine [cytosol]. MAR05486, encoded by SLC7A5. PMID 14770309, 14770310.
- alanine [extracellular] + glycine [cytosol] + Na+ [extracellular] → alanine [cytosol] + glycine [extracellular] + Na+ [cytosol]. MAR05602, encoded by SLC7A6 or SLC7A5. PMID 14770309, 14770310.
- alanine [cytosol] + glycine [extracellular] + Na+ [extracellular] → alanine [extracellular] + glycine [cytosol] + Na+ [cytosol]. MAR05587, encoded by SLC7A6 or SLC7A5. PMID 14770309, 14770310.
- alanine [extracellular] + glutamine [cytosol] + Na+ [extracellular] → alanine [cytosol] + glutamine [extracellular] + Na+ [cytosol]. MAR05603, encoded by SLC7A6 or SLC1A5. PMID 14770309, 14770310.
- alanine [cytosol] + glutamine [extracellular] + Na+ [extracellular] → alanine [extracellular] + glutamine [cytosol] + Na+ [cytosol]. MAR05618, encoded by SLC7A6 or SLC1A5. PMID 14770309, 14770310.
- alanine [extracellular] + Na+ [extracellular] + serine [cytosol] → alanine [cytosol] + Na+ [cytosol] + serine [extracellular]. MAR05604, encoded by SLC7A6 or SLC1A5 or SLC1A4. PMID 14770309, 14770310.
- alanine [cytosol] + Na+ [extracellular] + serine [extracellular] → alanine [extracellular] + Na+ [cytosol] + serine [cytosol]. MAR05633, encoded by SLC7A6 or SLC1A5 or SLC1A4. PMID 14770309, 14770310.
- alanine [extracellular] + methionine [cytosol] + Na+ [extracellular] → alanine [cytosol] + methionine [extracellular] + Na+ [cytosol]. MAR05605, encoded by SLC7A6 or SLC7A5. PMID 14770309, 14770310.
- alanine [cytosol] + methionine [extracellular] + Na+ [extracellular] → alanine [extracellular] + methionine [cytosol] + Na+ [cytosol]. MAR05648, encoded by SLC7A6 or SLC7A5. PMID 14770309, 14770310.
- alanine [extracellular] + Na+ [extracellular] + tryptophan [cytosol] → alanine [cytosol] + Na+ [cytosol] + tryptophan [extracellular]. MAR05606, encoded by SLC7A6 or SLC7A5. PMID 14770309, 14770310.
- alanine [cytosol] + Na+ [extracellular] + tryptophan [extracellular] → alanine [extracellular] + Na+ [cytosol] + tryptophan [cytosol]. MAR05663, encoded by SLC7A6 or SLC7A5. PMID 14770309, 14770310.
- alanine [extracellular] + Na+ [extracellular] + phenylalanine [cytosol] → alanine [cytosol] + Na+ [cytosol] + phenylalanine [extracellular]. MAR05607, encoded by SLC7A6 or SLC7A5. PMID 14770309, 14770310.
- alanine [cytosol] + Na+ [extracellular] + phenylalanine [extracellular] → alanine [extracellular] + Na+ [cytosol] + phenylalanine [cytosol]. MAR05678, encoded by SLC7A6. PMID 14770309, 14770310.
- alanine [extracellular] + Na+ [extracellular] + tyrosine [cytosol] → alanine [cytosol] + Na+ [cytosol] + tyrosine [extracellular]. MAR05608, encoded by SLC7A6 or SLC7A5. PMID 14770309, 14770310.
- alanine [cytosol] + Na+ [extracellular] + tyrosine [extracellular] → alanine [extracellular] + Na+ [cytosol] + tyrosine [cytosol]. MAR05693, encoded by SLC7A6. PMID 14770309, 14770310.
- alanine [extracellular] + cysteine [cytosol] + Na+ [extracellular] → alanine [cytosol] + cysteine [extracellular] + Na+ [cytosol]. MAR05609, encoded by SLC7A6 or SLC1A5 or SLC1A4. PMID 14770309, 14770310.

Subsystem: Transport reactions